A KEGG organism pathway
Organism: Streptococcus pyogenes M1 GAS (serotype M1) (Prokaryotes > Bacteria > Bacilli > Streptococcus)
Genes are placed on KEGG's reference pathway by orthology. The organism may not use every step.

Genes:
* atpA (SPy_0758): putative proton-translocating ATPase, alpha subunit [K02111; EC 7.1.2.2, 7.2.2.1]
* atpD (SPy_0760): putative proton-translocating ATPase, beta subunit [K02112; EC 7.1.2.2, 7.2.2.1]
* atpG (SPy_0759): putative proton-translocating ATPase, gamma subunit [K02115]
* atpH (SPy_0757): putative proton-translocating ATPase, delta subunit [K02113]
* atpC (SPy_0761): putative proton-translocating ATPase, epsiron subunit [K02114]
* atpB (SPy_0755): putative proton-translocating ATPase a subunit [K02108]
* atpF (SPy_0756): putative proton-translocating ATPase, subunit b [K02109]
* atpE (SPy_0754): H+-transporting ATP synthase chain C [K02110]
* ntpA (SPy_0154): putative V-type Na+ -ATPase alpha subunit [K02117; EC 7.1.2.2, 7.2.2.1]
* ntpB (SPy_0155): putative V-type Na+ -ATPase subunit B [K02118]
* ntpC (SPy_0151): putative V-type Na+ -ATPase subunit C [K02119]
* ntpD (SPy_0157): putative V-type Na+ -ATPase subunit D [K02120]
* ntpE (SPy_0150): putative V-type Na+ -ATPase subunit E [K02121]
* SPy_0147: hypothetical protein [K02107]
* ntpI (SPy_0148): V-type Na+ -ATPase subunit I [K02123]
* ntpK (SPy_0149): V-type Na+ -ATPase subunit K [K02124]
* SPy_0380: putative manganese-dependent inorganic pyrophosphatase (intrageneric coaggregation-relevant adhesin) [K15986; EC 3.6.1.1]

Compounds on the reference map, across all species:
H2O; ATP; NAD+; NADH; Oxygen; ADP; Orthophosphate; Diphosphate; Succinate; H+; Fumarate; Triphosphate

This pathway is Oxidative phosphorylation - Streptococcus pyogenes M1 GAS (serotype M1).
KEGG pathway spy00190
Class: Metabolism > Energy metabolism

Modules complete in this genome:
* F-type ATPase, prokaryotes and chloroplasts (M00157)
